Organism: Saccharomyces cerevisiae
Category: Metabolite Pathway / Metabolic

Steps:
1. Hydrogen Ion + Glycerone phosphate + NADPH => NADP + Glycerol 3-phosphate
2. (2E)-Hexadecenoyl-CoA + Glycerol 3-phosphate => Coenzyme A + 1-palmitoylglycerol 3-phosphate; catalyst: Glycerol-3-phosphate O-acyltransferase (GPT2, SCT1)
3. Palmityl-CoA + 1-palmitoylglycerol 3-phosphate => Coenzyme A + PA(10:0/16:0); catalyst: oleoyl-CoA: lysophosphatidate acyltransferase (LOA1, ALE1, TGL4, SLC1, TGL5)
4. Transport: PA(10:0/16:0) [Mitochondrial Outer Membrane] => PA(10:0/16:0) [Inner Membrane]; transporter: Ups1/Mdm35p heterodimer (UPS1, MDM35)
5. Transport: PA(10:0/16:0) [Endoplasmic Reticulum] => PA(10:0/16:0) [Mitochondrial Outer Membrane]; transporter: ERMES COMPLEX (MMM1, MDM12, MDM10, MDM34)
6. PA(10:0/16:0) + Cytidine triphosphate + Hydrogen Ion => CDP-DG(10:0/16:0) + Pyrophosphate; catalyst: Phosphatidate cytidylyltransferase (CDS1, TAM41); EC 2.7.7.41
7. CDP-DG(10:0/16:0) + Glycerol 3-phosphate => Cytidine monophosphate + PGP(16:0/16:0) + Hydrogen Ion; catalyst: CDP-diacylglycerol--glycerol-3-phosphate 3-phosphatidyltransferase (PGS1); EC 2.7.8.5
8. Water + PGP(16:0/16:0) => PG(16:0/16:0) + Phosphate; catalyst: Phosphatidylglycerophosphatase GEP4, mitochondrial (GEP4); EC 3.1.3.27
9. CDP-DG(18:1(9Z)/18:1(9Z)) + PG(16:0/16:0) => Cytidine monophosphate + CL(10:0/16:0/18:1(9Z)/18:1(9Z)) + Hydrogen Ion; catalyst: Cardiolipin synthase (CMP-forming) (CRD1); EC 2.7.8.41
10. CL(10:0/16:0/18:1(9Z)/18:1(9Z)) => CL(10:0/16:0/18:1(9Z)/18:1(9Z)) (the change is not specified)
11. CL(10:0/16:0/18:1(9Z)/18:1(9Z)) => 1-MLCL(0:0/10:0/16:0/18:1(9Z)); catalyst: lipase Cldp1 (CENPK1137D_3078)
12. 1-MLCL(0:0/10:0/16:0/18:1(9Z)) => 2-MLCL(10:0/16:0/18:1(9Z)/0:0)
13. 2-MLCL(10:0/16:0/18:1(9Z)/0:0) => 2-MLCL(10:0/16:0/18:1(9Z)/0:0) (the change is not specified)
14. 2-MLCL(10:0/16:0/18:1(9Z)/0:0) => CL(10:0/16:0/18:1(9Z)/18:1(9Z)); catalyst: transacylase Taz1p (CENPK1137D_1833)

Proteins:
Glycerol-3-phosphate O-acyltransferase 2 (GPT2, P36148); Glycerol-3-phosphate O-acyltransferase 1 (SCT1, P32784); acyl-CoA:lyso-phospholipid acyltransferase (ALE1, Q08548); Probable 1-acyl-sn-glycerol-3-phosphate acyltransferase (SLC1, P33333); Lipase 4 (TGL4, P36165); Lysophosphatidic acid:oleoyl-CoA acyltransferase 1 (LOA1, Q06508); Lipase 5 (TGL5, Q12043); CDP-diacylglycerol--glycerol-3-phosphate 3-phosphatidyltransferase (PGS1, P25578); Phosphatidate cytidylyltransferase, mitochondrial (TAM41, P53230); Phosphatidylglycerophosphatase GEP4, mitochondrial (GEP4, P38812); Protein UPS1, mitochondrial (UPS1, Q05776); Mitochondrial distribution and morphology protein 34 (MDM34, P53083); Phosphatidate cytidylyltransferase (CDS1, P38221); Mitochondrial distribution and morphology protein 35 (MDM35, O60200); Maintenance of mitochondrial morphology protein 1 (MMM1, P41800); Mitochondrial distribution and morphology protein 10 (MDM10, P18409); Mitochondrial distribution and morphology protein 12 (MDM12, Q92328); Cardiolipin synthase (CMP-forming) (CRD1, Q07560); lipase Cldp1 (CENPK1137D_3078, N1P9W4); transacylase Taz1p (CENPK1137D_1833, N1NWI7)

Metabolites:
(2E)-Hexadecenoyl-CoA; 1-MLCL(0:0/10:0/16:0/18:1(9Z)); 1-palmitoylglycerol 3-phosphate; 2-MLCL(10:0/16:0/18:1(9Z)/0:0); CDP-DG(10:0/16:0); CDP-DG(18:1(9Z)/18:1(9Z)); CL(10:0/16:0/18:1(9Z)/18:1(9Z)); Coenzyme A; Cytidine monophosphate; Cytidine triphosphate; Glycerol 3-phosphate; Glycerone phosphate; Hydrogen Ion; NADP; NADPH; PA(10:0/16:0); PG(16:0/16:0); PGP(16:0/16:0); Palmityl-CoA; Phosphate; Pyrophosphate; Water

Description:
The biosynthesis of cardiolipin (CL) begins in the endoplasmic reticulum. Glycerone phosphate interacts with an NADPH resulting in the release of NADP and glycerol 3-phosphate. Glycerol 3-phosphate reacts with glycerol-3-phosphate O-acyltransferase resulting in the release of 1-acyl-sn-glycerol 3-phosphate (lysophosphatidic acid or LysoPA). The resulting compound reacts with an acyl-CoA via lysophosphatidate acyltransferase, resulting in the release of a phosphatidic acid (PA or 1,2-diacyl-sn-glycerol 3-phosphate). Phosphatidic acid is transported to the mitochondrial outer membrane. Once in, it gets transported into the mitochondrial inner membrane. The phosphatidic acid reacts with cytidine triphosphate through a phosphatidate cytidyltransferase resulting in the release of a CDP-diacylglycerol (CDP-DG). The resulting compound reacts with a glycerol 3-phosphate through a CDP-diacylglycerol-glycerol-3-phosphate 3-phosphatidyltransferase resulting in the release of cytidine monophosphate and phosphatidylglycerophosphate (PGP). PGP reacts with phosphatidylglycerophosphatase GEP4 resulting in the release of phosphatidylglycerol (PG). PG reacts with a CDP-DG through a cardiolipin synthase resulting in the release of CL and cytidine monophosphate. Cardiolipin remodelling begins with the removal of an acyl chain to form 1-monolysocardiolipin (1-MLCL) via the lipase Cld1p. This is followed by the enzyme Taz1p transferring an acyl chain from a phospholipid (e.g. phosphatidylcholine) to reform cardiolipin.

References:
PMID 8196651, PMID 7961476, PMID 15210723, PMID 7476212, PMID 8789261, PMID 9169874, PMID 11544256, PMID 8196765, PMID 24374639, PMID 7608137, PMID 1332308, PMID 8972579, PMID 8203164

Pathway: Cardiolipin Biosynthesis CL(10:0/16:0/18:1(9Z)/18:1(9Z)) (SMP0004459, PW005257)